UDP-N-acetylmuramoyl-pentapeptide biosynthesis I (meso-diaminopimelate containing) in an organism or community that the file does not name
Subsystem of bin_143 (David-Lee86/min-com-choc), a genome-scale metabolic model of an organism or community that the file does not name. It holds 8 reactions and 10 genes.

- L-glutamate → D-glutamate in the cytosol. L-Glutamate racemase, encoded by (bin_143_contig2_184539_184904_+) or (bin_143_contig2_184034_184546_+).
- UDP-N-acetyl-α-D-muramoyl-L-alanine + D-glutamate + ATP → UDP-N-acetyl-α-D-muramoyl-L-alanyl-D-glutamate + phosphate + ADP + H+ in the cytosol. UDP-N-acetylmuramoyl-L-alanine:D-glutamate ligase(ADP-forming), encoded by bin_143_contig4_18629_20128_+.
- UDP-N-acetyl-α-D-muramoyl-L-alanyl-D-glutamate + meso-diaminopimelate + ATP → H+ + UDP-N-acetyl-α-D-muramoyl-L-alanyl-γ-D-glutamyl-meso-2,6-diaminopimelate + phosphate + ADP in the cytosol. UDP-N-acetylmuramoyl-L-alanyl-D-glutamate:meso-2,6-, encoded by bin_143_contig4_14897_16243_+.
- UDP-N-acetyl-α-D-muramoyl-L-alanyl-γ-D-glutamyl-meso-2,6-diaminopimelate + D-alanyl-D-alanine + ATP → H+ + UDP-N-acetyl-α-D-muramoyl-L-alanyl-γ-D-glutamyl-meso-2,6-diaminopimeloyl-D-alanyl-D-alanine + phosphate + ADP in the cytosol. UDP-N-acetylmuramoyl-L-alanyl-D-glutamyl-meso-2,6-diaminopimelate ligase, encoded by (bin_143_contig4_16764_17624_+) or (bin_143_contig4_16240_16977_+).
- UDP-N-acetyl-α-D-glucosamine + phosphoenolpyruvate → UDP-N-acetyl-α-D-glucosamine-enolpyruvate + phosphate in the cytosol. Phosphoenolpyruvate:UDP-N-acetyl-D-glucosamine, no gene assigned.
- H+ + NADPH + UDP-N-acetyl-α-D-glucosamine-enolpyruvate → NADP+ + UDP-N-acetyl-α-D-muramate in the cytosol. UDP-N-acetylmuramate:NADP+ oxidoreductase, encoded by bin_143_contig4_23868_24812_+.
- L-alanine + UDP-N-acetyl-α-D-muramate + ATP → H+ + UDP-N-acetyl-α-D-muramoyl-L-alanine + phosphate + ADP in the cytosol. UDP-N-acetylmuramate:L-alanine ligase (ADP-forming), encoded by bin_143_contig4_23176_23871_+.
- 2 D-alanine + ATP → H+ + D-alanyl-D-alanine + phosphate + ADP in the cytosol. D-AlanineD-Alanine ligase (ADP-forming), encoded by (bin_143_contig4_25426_25749_+) or (bin_143_contig4_24809_25237_+).